# Proteasome - Streptomyces sp. PAMC 26508
KEGG pathway strp03050
Organism: Streptomyces sp. PAMC 26508 (Prokaryotes > Bacteria > Actinomycetota > Streptomyces)
Projected from a reference pathway through KEGG orthologs, so not all of it need apply to this organism.
Class: Genetic Information Processing > Folding, sorting and degradation

The proteasome is a protein-destroying apparatus involved in many essential cellular functions, such as regulation of cell cycle, cell differentiation, signal transduction pathways, antigen processing for appropriate immune responses, stress signaling, inflammatory responses, and apoptosis. It is capable of degrading a variety of cellular proteins in a rapid and timely fashion and most substrate proteins are modified by ubiquitin before their degradation by the proteasome. The proteasome is a large protein complex consisting of a proteolytic core called the 20S particle and ancillary factors that regulate its activity in various ways. The most common form is the 26S proteasome containing one 20S core particle and two 19S regulatory particles that enable the proteasome to degrade ubiquitinated proteins by an ATP-dependent mechanism. Another form is the immunoproteasome containing two 11S regulatory particles, PA28 alpha and PA28 beta, which are induced by interferon gamma under the conditions of intensified immune response. Other regulatory particles include PA28 gamma and PA200. Although PA28 gamma also belongs to a family of activators of the 20S proteasome, it is localized within the nucleus and forms a homoheptamer. PA28 gamma has been implicated in the regulation of cell cycle progression and apoptosis. PA200 has been identified as a large nuclear protein that stimulates proteasomal hydrolysis of peptides.

Genes:
- F750_1445: bacterial proteasome-activating AAA-ATPase (PAN) [K13527]
- F750_1441: proteasome subunit alpha [K03432; EC 3.4.25.1]
- F750_1442: proteasome subunit beta [K03433; EC 3.4.25.1]
